One subsystem of Escherichia coli K12 SEED model (migp11/consistency-analysis), a genome-scale metabolic model of Escherichia coli K-12: 7 reactions and 7 genes.

reaction | equation | compartment | EC | gene rule | PMID
L-Aspartate-4-semialdehyde hydro-lyase (adding pyruvate and | Pyruvate + L-Aspartate4-semialdehyde → 2 H2O + H+ + Dihydrodipicolinate | cytosol | 4.2.1.52 | peg.2447 | -
2,3,4,5-Tetrahydrodipicolinate:NADP+ oxidoreductase | NADP + tetrahydrodipicolinate ⇌ NADPH + H+ + Dihydrodipicolinate | cytosol | 1.3.1.26 | peg.31 | -
N-Succinyl-LL-2,6-diaminoheptanedioate amidohydrolase | H2O + N-Succinyl-L-2,6-diaminopimelate ⇌ Succinate + LL-2,6-Diaminopimelate | cytosol | 3.5.1.18 | peg.2440 | -
LL-2,6-Diaminoheptanedioate 2-epimerase | LL-2,6-Diaminopimelate ⇌ meso-2,6-Diaminopimelate | cytosol | 5.1.1.7 | peg.3735 | -
meso-2,6-Diaminoheptanedioate carboxy-lyase | H+ + meso-2,6-Diaminopimelate → CO2 + L-Lysine | cytosol | 4.1.1.20 | peg.2791 | -
Succinyl-CoA:2,3,4,5-tetrahydropyridine-2,6-dicarboxylate | H2O + Succinyl-CoA + tetrahydrodipicolinate ⇌ CoA + N-Succinyl-L-2-amino-6-oxopimelate | cytosol | 2.3.1.117 | peg.166 | -
N-Succinyl-L-2,6-diaminoheptanedioate:2-ocoglytarate | 2-Oxoglutarate + N-Succinyl-L-2,6-diaminopimelate ⇌ DL-Glutaminic acid + N-Succinyl-L-2-amino-6-oxopimelate | cytosol | 2.6.1.17 | peg.3294 | -

Subsystem: Lysine Biosynthesis DAP Pathway